Porphyrin and chlorophyll metabolism in an organism or community that the file does not name
Subsystem of FNED7-bin-3 (celawson87/reverseEcology), a genome-scale metabolic model of an organism or community that the file does not name. It holds 16 reactions and 17 genes.
The model file names no subsystems; reactions are grouped by the subsystem or pathway that their identifiers have in BiGG, VMH, KEGG or MetaCyc, so a group may be only a fragment of its pathway.

1. Uroporphyrinogen I carboxy-lyase, EC 4.1.1.37
   4 H+ + UroporphyrinogenI ⇌ 4 CO2 + CoproporphyrinogenI  (cytosol)
   Genes: FNED7-bin-3_CDS_5134

2. 5 aminolevulinate hydro lyase adding 5 aminolevulinate and cyclizing porphobilinogen forming, EC 4.2.1.24
   2 5-Aminolevulinate → 2 H2O + H+ + Porphobilinogen  (cytosol)
   Genes: FNED7-bin-3_CDS_5139

3. porphobilinogen 4 2 carboxyethyl 3 carboxymethylpyrrol 2 ylmethyltransferase hydrolysing, EC 2.5.1.61, 4.3.1.8
   H2O + 4 Porphobilinogen → 4 NH3 + Hydroxymethylbilane  (cytosol)
   Genes: FNED7-bin-3_CDS_3144 or FNED7-bin-3_CDS_5138

4. Hydroxymethylbilane hydro-lyase(cyclizing), EC 4.2.1.75
   Hydroxymethylbilane ⇌ H2O + UroporphyrinogenIII  (cytosol)
   Genes: FNED7-bin-3_CDS_3145 or FNED7-bin-3_CDS_3848

5. Uroporphyrinogen-III carboxy-lyase, EC 4.1.1.37
   4 H+ + UroporphyrinogenIII ⇌ 4 CO2 + CoproporphyrinogenIII  (cytosol)
   Genes: FNED7-bin-3_CDS_5134

6. Coproporphyrinogen:oxygen oxidoreductase(decarboxylating), EC 1.3.3.3
   O2 + 2 H+ + CoproporphyrinogenIII ⇌ 2 H2O + 2 CO2 + ProtoporphyrinogenIX  (cytosol)
   Genes: FNED7-bin-3_CDS_3427

7. Protoporphyrinogen-IX:oxygen oxidoreductase, EC 1.3.3.4
   3 O2 + 2 ProtoporphyrinogenIX ⇌ 6 H2O + 2 Protoporphyrin  (cytosol)
   Genes: FNED7-bin-3_CDS_5135 or FNED7-bin-3_CDS_3140

8. protoheme ferro lyase protoporphyrin forming, EC 4.99.1.1
   Protoporphyrin + Fe2+ ⇌ Heme + 2 H+  (cytosol)
   Genes: FNED7-bin-3_CDS_5137

9. protoheme IX farnesyltransferase, EC 2.5.1.-
   H2O + Heme + Farnesyldiphosphate ⇌ PPi + H+ + hemeO  (cytosol)
   Genes: FNED7-bin-3_CDS_2836

10. Adenosyl cobinamide kinase, EC 2.7.1.156
   ATP + Adenosyl cobinamide ⇌ ADP + H+ + Adenosyl cobinamide phosphate  (cytosol)
   Genes: FNED7-bin-3_CDS_3391 or FNED7-bin-3_CDS_3781

11. rxn04413, EC 2.7.1.156
   GTP + Adenosyl cobinamide ⇌ GDP + H+ + Adenosyl cobinamide phosphate  (cytosol)
   Genes: FNED7-bin-3_CDS_3781 or FNED7-bin-3_CDS_3391

12. (S)-4-Amino-5-oxopentanoate 4,5-aminomutase, EC 5.4.3.8
   5-Aminolevulinate ⇌ L-Glutamate1-semialdehyde  (cytosol)
   Genes: FNED7-bin-3_CDS_5140

13. L glutamate semialdehyde NADP oxidoreductaseL glutamyl tRNAGlu forming, EC 1.2.1.70
   NADPH + H+ + L-Glutamyl-tRNA-Glu ⇌ NADP + L-Glutamate1-semialdehyde + tRNA-Glu  (cytosol)
   Genes: FNED7-bin-3_CDS_5133

14. L-Glutamate:tRNA(Glu) ligase (AMP-forming), EC 6.1.1.17, 6.1.1.24
   ATP + L-Glutamate + tRNA-Glu → PPi + AMP + H+ + L-Glutamyl-tRNA-Glu  (cytosol)
   Genes: FNED7-bin-3_CDS_3747

15. precorrin-8X methylmutase, EC 5.4.1.2, 5.4.99.60
   2 H+ + Cobalt-precorrin 8 ⇌ Cobyrinate  (cytosol)
   Genes: FNED7-bin-3_CDS_3232

16. Precorrin 8X 11,12-methylmutase, EC 5.4.1.2, 5.4.99.61
   3 H+ + Precorrin 8 ⇌ Hydrogenobyrinate  (cytosol)
   Genes: FNED7-bin-3_CDS_3232

Genes: FNED7-bin-3_CDS_5134, FNED7-bin-3_CDS_3144, FNED7-bin-3_CDS_5138, FNED7-bin-3_CDS_3145, FNED7-bin-3_CDS_3848, FNED7-bin-3_CDS_3747, FNED7-bin-3_CDS_5139, FNED7-bin-3_CDS_3391, FNED7-bin-3_CDS_3781, FNED7-bin-3_CDS_5140, FNED7-bin-3_CDS_3232, FNED7-bin-3_CDS_2836, FNED7-bin-3_CDS_3427, FNED7-bin-3_CDS_5135, FNED7-bin-3_CDS_3140, FNED7-bin-3_CDS_5133, FNED7-bin-3_CDS_5137